Pseudomonas_aeruginosa_F34365_SEED_model (liaochen1988/Source_code_for_Pseudomonas_Metabolomics_Paper): Exchange and demand reactions
Organism: Pseudomonas aeruginosa
92 reactions.

Boundary reactions, extracellular_0, both ways: H+; Fumarate; Urea; Succinate; L-methionine R-oxide; Pb; Glycine; PPi; Salicin; L-Proline; Na+; Cd2+; Cbl; L-Lysine; Cadaverine; GLUM; D-Fructose; H2O; L-Glutamate; Ubiquinone-8; Ubiquinol-8; Cu2+; Glycerol-3-phosphate; D-Mannitol; (R)-3-Hydroxybutanoate; NH3; L-Arginine; Ornithine; hexanesulfonate; Malonate; Maltose; Nicotinamide ribonucleotide; Glycerol; GABA; L-Methionine; Zn2+; Palmitate; L-Histidine; Sucrose; ethanesulfonate; Dulcose; Taurine; D-Serine; Spermidine; L-Serine; D-Methionine; N-Acetyl-D-glucosamine; Ursin; Putrescine; XAN; Allantoin; Sorbitol; D-Alanine; Cytosine; Mg; K+; D-Mannose; Thiamin; L-Lactate; Isethionate; butanesulfonate; Phosphate; L-Tryptophan; Sulfate; fe3; Myristic acid; Mn2+; Co2+; L-Methionine S-oxide; Hg2+; Aminoethanol; L-Cysteate; D-Glucose; MOPS; TRHL; HYXN; Sulfoacetate; H2S2O3; L-Tyrosine; O2; Choline; methanesulfonate; Uracil; ocdca; L-Phenylalanine; L-Malate; CO2; Ca2+; Cl-; 4-Hydroxy-benzylalcohol.

Boundary reactions, cytosol_0, both ways: glycogen(n-1); Biomass.